645463.57 (emmamglass/PATHGENN): Purine metabolism
Organism: Clostridioides difficile R20291
79 reactions and 112 genes.
The model file names no subsystems; reactions are grouped by the subsystem or pathway that their identifiers have in BiGG, VMH, KEGG or MetaCyc, so a group may be only a fragment of its pathway.
Identifiers like rhl:LPU83_pLPU83d0820 are KEGG genes, often of other species, which seem to stand in for this genome's matching genes.

- ATP → PPi + H+ + cAMP in the cytosol. Adenylate Cyclase, Nucleus (EC 4.6.1.1), encoded by rhl:LPU83_pLPU83d0820 or aba:Acid345_2395 or arp:NIES39_E02730 or lfs:HFV01_24045 or mtun:MTUNDRAET4_3141 or moc:BB934_28650 or oxy:HCG48_15465 or oni:Osc7112_5909 or ssan:NX02_18145 or ter:Tery_3412 or spkc:KC8_06955 or sulr:B649_05835 or len:LEP3755_10520 or dsf:UWK_00157 or arp:NIES39_A07050 or lbo:LBWT_16550 or bof:FQV39_14950 or rga:RGR602_CH00817 or mic:Mic7113_5472 or cap:CLDAP_05270 or lep:Lepto7376_1083.
- cAMP + H2O → AMP + H+ in the cytosol. Adenosine 3',5'-Phosphate 5'-Nucleotidohydrolase, Nucleus (EC 3.1.4.17, 3.1.4.53), encoded by nir:NSED_07505 or niw:Nisw_07075 or fsy:FsymDg_3445 or ccoh:SAMEA4530647_0482.
- GTP → cGMP + PPi + H+ in the cytosol. Guanylate Cyclase, Nucleus (EC 4.6.1.1, 4.6.1.2), encoded by rhl:LPU83_pLPU83d0820 or aba:Acid345_2395 or arp:NIES39_E02730 or lfs:HFV01_24045 or mtun:MTUNDRAET4_3141 or moc:BB934_28650 or oxy:HCG48_15465 or oni:Osc7112_5909 or ssan:NX02_18145 or ter:Tery_3412 or spkc:KC8_06955 or sulr:B649_05835 or len:LEP3755_10520 or dsf:UWK_00157 or arp:NIES39_A07050 or lbo:LBWT_16550 or bof:FQV39_14950 or rga:RGR602_CH00817 or mic:Mic7113_5472 or cap:CLDAP_05270 or lep:Lepto7376_1083.
- APS + PPi → Sulfate + ATP in the cytosol. Sulfate Adenylyltransferase (EC 2.7.7.4), encoded by cace:CACET_c13400 or ebi:EbC_35320 or azz:DEW08_13305 or dvn:HQ394_03370 or siw:GH266_22410 or age:AA314_06455.
- ATP + APS ⇌ 3-phosphoadenylylsulfate + ADP + H+ in the cytosol. Adenylylsulfate Kinase (EC 2.7.1.25), encoded by cace:CACET_c13400 or azz:DEW08_13305 or dvn:HQ394_03370 or siw:GH266_22410 or age:AA314_06455.
- H2O + ATP → ADP + Phosphate + H+ in the cytosol. 3.6.4.9-RXN (EC 3.6.1.15, 3.6.1.3, 3.6.1.5), encoded by saf:SULAZ_1426 or cia:BEN51_12455 or cdc:CD196_1979 or aaxa:NCTC10138_00241 or csb:CLSA_c42790 or lacs:H4075_07010 or arf:AR1Y2_1817 or dvl:Dvul_0060.
- ATP + GTP ⇌ Guanosine 5'-triphosphate,3'-diphosphate + AMP + 2 H+ in the cytosol. Gtp Diphosphokinase (EC 2.7.6.5), encoded by cdf:CD630_03450 or cdf:CD630_27440 or aqt:FN924_06445.
- H2O + Guanosine 5'-triphosphate,3'-diphosphate → Phosphate + H+ + Guanosine 3',5'-bis(diphosphate) in the cytosol. Guanosine-5'-Triphosphate,3'-Diphosphate Pyrophosphatase (EC 3.6.1.11, 3.6.1.40), encoded by cdf:CD630_34910 or tid:Thein_0147.
- Guanosine 3',5'-bis(diphosphate) + H2O → PPi + GDP in the cytosol. Guanosine-3',5'-bis(diphosphate) 3'-pyrophosphohydrolase (EC 3.1.7.2), encoded by cdf:CD630_27440.
- dITP + H2O → dIMP + PPi + 2 H+ in the cytosol. 2'-Deoxyinosine-5'-triphosphate pyrophosphohydrolase (EC 3.6.1.-, 3.6.1.19), encoded by ntr:B0W44_04475 or cst:CLOST_0588 or fat:DVK85_12320.
- H2O + GTP → GMP + PPi + 2 H+ in the cytosol. GTP diphosphohydrolase (diphosphate-forming) (EC 3.6.1.19, 3.6.1.8), encoded by ntr:B0W44_04475 or cst:CLOST_0588 or fat:DVK85_12320.
- H2O + GMP ⇌ Phosphate + Guanosine in the cytosol. 5'-AMP nucleotidase (EC 3.1.3.5), encoded by cdc:CD196_2377 or cck:Ccar_23420 or tco:Theco_1499 or caqu:CAQU_08040.
- Guanosine + H2O ⇌ Guanine + beta-D-Ribofuranose in the cytosol. Guanosine ribohydrolase (EC 3.2.2.1), encoded by cdc:CD196_1605.
- Guanine + H2O + H+ → NH3 + XAN in the cytosol. Guanine Deaminase (EC 3.5.4.3), encoded by cdc:CD196_1585.
- XAN + H2O + NAD ⇌ Urate + NADH + H+ in the cytosol. Xanthine Dehydrogenase (EC 1.1.1.204, 1.17.1.4), encoded by fpla:A4U99_00270 or mta:Moth_1999 or ssm:Spirs_2729 or bsu:BSU32510 or rob:CK5_30690.
- NADH + O2 + H+ + Urate → 5-Hydroxyisourate + H2O + NAD in the cytosol. Urate,Nadh:Oxygen Oxidoreductase (5-Hydroxyisourate Forming) (EC 1.14.13.113), encoded by kgy:EHF36_08190.
- HYXN + H2O + NAD ⇌ NADH + H+ + XAN in the cytosol. Hypoxanthine:Nad+ Oxidoreductase (EC 1.17.1.4), encoded by fpla:A4U99_00270 or mta:Moth_1999 or ssm:Spirs_2729 or bsu:BSU32510 or rob:CK5_30690.
- Xanthosine + H2O ⇌ D-Ribose + XAN in the cytosol. RXN0-363 (EC 3.2.2.1, 3.2.2.8), encoded by cdc:CD196_1605.
- PRPP + XAN → PPi + H+ + XMP in the cytosol. Xmp:Pyrophosphate Phosphoribosyltransferase (EC 2.4.2.22, 2.4.2.8), encoded by esg:EsVE80_15250 or cdc:CD196_3045 or cdf:CD630_23300 or cdf:CD630_26910.
- H2O + XMP → Phosphate + Xanthosine in the cytosol. Xanthosine 5'-Phosphate Phosphohydrolase (EC 3.1.3.5), encoded by cdc:CD196_2377 or cck:Ccar_23420 or tco:Theco_1499 or caqu:CAQU_08040.
- ATP + NH3 + XMP → PPi + AMP + 3 H+ + GMP in the cytosol. Gmp Synthetase (EC 6.3.4.1, 6.3.5.2), encoded by cdc:CD196_0211.
- ATP + H+ + GMP ⇌ ADP + GDP in the cytosol. Guanylate Kinase (EC 2.7.4.8), encoded by cdf:CD630_25880.
- H2O + ATP + L-Glutamine + XMP → PPi + AMP + L-Glutamate + 3 H+ + GMP in the cytosol. GMP synthase (EC 6.3.5.2), encoded by cdc:CD196_0211.
- H2O + NAD + IMP ⇌ NADH + H+ + XMP in the cytosol. IMP dehydrogenase (EC 1.1.1.205), encoded by mfs:MFS40622_0148 or nir:NSED_00660 or cdf:CD630_23350 or mka:MK1600 or mru:mru_1208.
- XAN + Ribose 1-phosphate → Phosphate + Xanthosine in the cytosol. Xanthosine:Orthophosphate Ribosyltransferase (EC 2.4.2.-, 2.4.2.1), encoded by cdc:CD196_1084 or ols:Olsu_1422 or cdf:CD630_16600.
- PRPP + Guanine → PPi + H+ + GMP in the cytosol. Diphosphate 5-Phospho-Alpha-D-Ribosyltransferase (EC 2.4.2.22, 2.4.2.7, 2.4.2.8), encoded by esg:EsVE80_15250 or syf:Synpcc7942_2454 or cdc:CD196_3045 or cdf:CD630_27450 or cdf:CD630_23300 or cdf:CD630_26910.
- deoxyribose-1-phosphate + Guanine → Phosphate + Deoxyguanosine in the cytosol. Deoxyguanosine:orthophosphate ribosyltransferase (EC 2.4.2.1, 2.4.2.4), encoded by cdc:CD196_1084 or ols:Olsu_1422.
- Guanine + Ribose 1-phosphate → Phosphate + Guanosine in the cytosol. Purine Nucleoside Phosphorylase (EC 2.4.2.1, 2.4.2.15), encoded by cdc:CD196_1084 or ols:Olsu_1422 or cdf:CD630_16600.
- Inosine + H2O ⇌ HYXN + beta-D-Ribofuranose in the cytosol. Inosinase (EC 3.2.2.1, 3.2.2.2), encoded by cdc:CD196_1605.
- H2O + H+ + Adenine ⇌ NH3 + HYXN in the cytosol. Adenine aminohydrolase (EC 3.5.4.2), encoded by cdc:CD196_1740.
- HYXN + Ribose 1-phosphate → Phosphate + Inosine in the cytosol. Inosine:Phosphate Alpha-D-Ribosyltransferase (EC 2.4.2.1, 2.4.2.15), encoded by cdc:CD196_1084 or ols:Olsu_1422 or cdf:CD630_16600.
- H2O + IMP ⇌ Phosphate + Inosine in the cytosol. 5'-AMP nucleotidase (EC 3.1.3.5, 3.1.3.99), encoded by cdc:CD196_2377 or cck:Ccar_23420 or tco:Theco_1499 or caqu:CAQU_08040.
- H2O + H+ + Adenosine ⇌ NH3 + Inosine in the cytosol. Adenosine Deaminase (EC 3.5.4.4), encoded by cdc:CD196_1666.
- HYXN + deoxyribose-1-phosphate → Deoxyinosine + Phosphate in the cytosol. Deoxyinosine:orthophosphate ribosyltransferase (EC 2.4.2.1, 2.4.2.4), encoded by cdc:CD196_1084 or ols:Olsu_1422.
- H2O + H+ + Deoxyadenosine ⇌ NH3 + Deoxyinosine in the cytosol. Deoxyadenosine Aminohydrolase (EC 3.5.4.4), encoded by cdc:CD196_1666.
- PRPP + HYXN → PPi + H+ + IMP in the cytosol. Hypoxanthine Phosphoribosyltransferase (EC 2.4.2.8), encoded by cdc:CD196_3045 or cdf:CD630_26910.
- GTP + L-Aspartate + IMP → Phosphate + GDP + 2 H+ + Adenylosuccinate in the cytosol. ADENYLOSUCCINATE-SYNTHASE-RXN (EC 6.3.4.4), encoded by cdc:CD196_3468.
- Adenylosuccinate ⇌ AMP + Fumarate in the cytosol. 6-N-(1,2-dicarboxyethyl)AMP AMP-lyase (EC 4.3.2.2), encoded by cdc:CD196_1197.
- SAICAR ⇌ Fumarate + AICAR in the cytosol. 6-N-(1,2-Dicarboxyethyl)Amp Amp-Lyase (EC 4.3.2.2), encoded by cdc:CD196_1197.
- 10-Formyltetrahydrofolate + AICAR ⇌ FAICAR + Tetrahydrofolate in the cytosol. 10-Formyltetrahydrofolate:5'-phosphoribosyl-5-amino-4- (EC 2.1.2.3), encoded by cdc:CD196_0790 or lld:P620_08300 or cdc:CD196_0233.
- 10-Formyltetrahydrofolate + GAR ⇌ H+ + Tetrahydrofolate + N-Formyl-GAR in the cytosol. Phosphoribosylglycinamide Formyltransferase (EC 2.1.2.2), encoded by cdf:CD630_02220.
- N-Formyl-GAR + H2O + ATP + L-Glutamine → 5'-Phosphoribosylformylglycinamidine + ADP + Phosphate + L-Glutamate + H+ in the cytosol. Phosphoribosylformylglycinamidine Synthase (EC 6.3.5.3), encoded by hco:LOKO_01542 or cdc:CD196_0235.
- ATP + 5'-Phosphoribosylformylglycinamidine ⇌ AIR + ADP + Phosphate + H+ in the cytosol. Phosphoribosylformylglycinamidine Cyclo-Ligase (EC 6.3.3.1), encoded by erm:EYR00_11420 or cdc:CD196_0231 or clt:CM240_2724 or bpro:PMF13cell1_05378.
- FAICAR → H2O + IMP in the cytosol. IMP 1,2-hydrolase (decyclizing) (EC 2.1.2.3, 3.5.4.10), encoded by cdc:CD196_0790 or lld:P620_08300 or cdc:CD196_0233.
- Adenosine + H2O ⇌ Adenine + beta-D-Ribofuranose in the cytosol. N-Ribosyladenine Ribohydrolase (EC 3.2.2.1, 3.2.2.7), encoded by cdc:CD196_1605.
- PRPP + Adenine → PPi + AMP + H+ in the cytosol. ADENPRIBOSYLTRAN-RXN (EC 2.4.2.7, 2.4.2.8), encoded by syf:Synpcc7942_2454 or cdc:CD196_3045 or cdf:CD630_27450 or cdf:CD630_26910.
- Phosphate + Adenosine ⇌ Adenine + Ribose 1-phosphate in the cytosol. Purine Nucleoside Phosphorylase (EC 2.4.2.1), encoded by cdc:CD196_1084 or ols:Olsu_1422 or cdf:CD630_16600.
- Adenine + deoxyribose-1-phosphate → Phosphate + Deoxyadenosine in the cytosol. Deoxyadenosine:orthophosphate ribosyltransferase (EC 2.4.2.1), encoded by cdc:CD196_1084 or ols:Olsu_1422.
- ITP + H2O → IMP + PPi + 2 H+ in the cytosol. Inosine 5'-triphosphate pyrophosphohydrolase (EC 3.6.1.-, 3.6.1.19, 3.6.1.8), encoded by ntr:B0W44_04475 or cst:CLOST_0588 or fat:DVK85_12320.
- H2O + AMP → Phosphate + Adenosine in the cytosol. 5'-Nucleotidase (EC 3.1.3.5), encoded by cdc:CD196_2377 or cck:Ccar_23420 or tco:Theco_1499 or caqu:CAQU_08040.
- dAMP + H2O → Deoxyadenosine + Phosphate in the cytosol. 2'-Deoxyadenosine 5'-monophosphate phosphohydrolase (EC 3.1.3.5), encoded by cdc:CD196_2377 or cck:Ccar_23420 or tco:Theco_1499 or caqu:CAQU_08040.
- ADPribose + H2O → AMP + 2 H+ + ribose-5-phosphate in the cytosol. Adp-Ribose Pyrophosphatase (EC 3.6.1.-, 3.6.1.13, 3.6.1.21), encoded by cdf:CD630_12200 or erwi:GN242_01520 or mla:Mlab_0185 or phy:AJ81_03485 or cdf:CD630_17650.
- 5-Amino-4-imidazolecarboxyamide + PRPP → AICAR + PPi + H+ in the cytosol. 1-(5'-Phosphoribosyl)-5-Amino-4-Imidazolecarboxamide:Pyrophosphate Phosphoribosyltransferase (EC 2.4.2.7), encoded by syf:Synpcc7942_2454 or cdf:CD630_27450.
- 2',3'-Cyclic GMP + H2O ⇌ Gp + H+ in the cytosol. 2',3'-Cyclic GMP 3'-nucleotidohydrolase (EC 3.1.4.16), encoded by cck:Ccar_23420 or psor:RSJ16_04590 or psor:RSJ16_04585.
- H2O + Gp → Phosphate + Guanosine in the cytosol. 3'-nucleotidase (GMP) (EC 3.1.3.6), encoded by cck:Ccar_23420 or psor:RSJ16_04590 or psor:RSJ16_04585.
- 2',3'-Cyclic AMP + H2O ⇌ 3'-AMP + H+ in the cytosol. 2',3'-Cyclic AMP 3'-nucleotidohydrolase (EC 3.1.4.16), encoded by cck:Ccar_23420 or psor:RSJ16_04590 or psor:RSJ16_04585.
- H2O + 3'-AMP → Phosphate + Adenosine in the cytosol. 3'-Adenosine monophosphate phosphohydrolase (EC 3.1.3.6), encoded by cck:Ccar_23420 or psor:RSJ16_04590 or psor:RSJ16_04585.
- XppppX + H2O → H+ + XMP + XTP in the cytosol. P1,P4-Bis(5'-nucleosyl)-tetraphosphate nucleotidohydrolase (EC 3.6.1.17), encoded by tth:TT_C1859.
- XTP + H2O → XMP + PPi + 2 H+ in the cytosol. XTP pyrophosphohydrolase (EC 3.6.1.-, 3.6.1.19, 3.6.1.66), encoded by ntr:B0W44_04475 or cst:CLOST_0588 or fat:DVK85_12320.
- GppppG + H2O → GTP + H+ + GMP in the cytosol. Bis(5'-Nucleosyl)-Tetraphosphatase (Asymmetrical) (EC 3.6.1.17), encoded by tth:TT_C1859.
- GDP + trdrd ⇌ dGDP + H2O + trdox in the cytosol. 2'-Deoxyguanosine 5'-diphosphate:oxidized-thioredoxin (EC 1.17.4.1), encoded by cdc:CD196_2783 or cdc:CD196_1123 or cdc:CD196_2782.
- ATP + H+ + dGMP ⇌ ADP + dGDP in the cytosol. Dgmp Phosphotransferase (EC 2.7.4.12, 2.7.4.8), encoded by cdf:CD630_25880.
- Phosphoenolpyruvate + H+ + dGDP ⇌ Pyruvate + dGTP in the cytosol. dATP:pyruvate O2-phosphotransferase (EC 2.7.1.40), encoded by cdc:CD196_3170.
- GDP + Phosphoenolpyruvate + H+ ⇌ Pyruvate + GTP in the cytosol. GTP:pyruvate 2-O-phosphotransferase (EC 2.7.1.40), encoded by cdc:CD196_3170.
- Phosphoenolpyruvate + H+ + dADP ⇌ Pyruvate + dATP in the cytosol. dATP:pyruvate 2-O-phosphotransferase (EC 2.7.1.40), encoded by cdc:CD196_3170.
- dGTP + H2O → dGMP + PPi + 2 H+ in the cytosol. 2'-Deoxyguanosine 5'-triphosphate diphosphohydrolase (EC 3.6.1.-, 3.6.1.19), encoded by ntr:B0W44_04475 or cst:CLOST_0588 or fat:DVK85_12320.
- H2O + dGMP → Deoxyguanosine + Phosphate in the cytosol. 2'-Deoxyguanosine 5'-monophosphate phosphohydrolase (EC 3.1.3.5), encoded by cdc:CD196_2377 or cck:Ccar_23420 or tco:Theco_1499 or caqu:CAQU_08040.
- ADP + trdrd ⇌ dADP + H2O + trdox in the cytosol. 2'-Deoxyadenosine 5'-diphosphate:oxidized-thioredoxin (EC 1.17.4.1), encoded by cdc:CD196_2783 or cdc:CD196_1123 or cdc:CD196_2782.
- ATP + H+ + dAMP ⇌ ADP + dADP in the cytosol. Atp:Damp Phosphotransferase (EC 2.7.4.11, 2.7.4.3), encoded by cdc:CD196_0100.
- ATP + AMP + H+ ⇌ 2 ADP in the cytosol. Adenylokinase (EC 2.7.4.3), encoded by cdc:CD196_0100.
- 5'-Phosphoribosyl-4-carboxy-5-aminoimidazole → 5-phosphoribosyl-5-carboxyaminoimidazole + H+ in the cytosol. 5-carboxyamino-1-(5-phospho-D-ribosyl)imidazole carboxymutase (EC 5.4.99.18), encoded by cdf:CD630_02180 or apr:Apre_1105.
- ATP + L-Aspartate + 5'-Phosphoribosyl-4-carboxy-5-aminoimidazole → SAICAR + ADP + Phosphate + 2 H+ in the cytosol. Phosphoribosylaminoimidazole-Succinocarboxamide Synthetase (EC 6.3.2.6), encoded by cdf:CD630_04890 or cdf:CD630_02190.
- ATP + APS → Sulfate + H+ + AppppA in the cytosol. APS:ATP adenylyltransferase (EC 2.7.7.53), encoded by mets:DK389_12320.
- AppppA + H2O ⇌ ATP + AMP + H+ in the cytosol. P1,P4-Bis(5'-Adenosyl)-Tetraphosphate Adenylohydrolase (EC 3.6.1.17, 3.6.1.61), encoded by tth:TT_C1859 or dmr:Deima_2556.
- ATP + ADP → Phosphate + H+ + AppppA in the cytosol. ADP:ATP adenylyltransferase (EC 2.7.7.53), encoded by mets:DK389_12320.
- ApppA + H2O → ADP + AMP + H+ in the cytosol. Bis(5'-Adenosyl)-Triphosphatase (EC 3.6.1.29), encoded by kdi:Krodi_0287.
- H2O + L-Glutamine + PRPP → PPi + L-Glutamate + H+ + 5-Phosphoribosylamine in the cytosol. Glutamine Ribosylpyrophosphate 5-Phosphate Amidotransferase (EC 2.4.2.14), encoded by cdf:CD630_02200.
- 5-Phosphoribosylamine + ATP + Glycine → ADP + Phosphate + H+ + GAR in the cytosol. Phosphoribosylglycinamide Synthetase (EC 6.3.4.13), encoded by cdc:CD196_0234.
- Allantoate + H2O + 2 H+ ⇌ Ureidoglycine + CO2 + NH3 in the cytosol. Allantoate deiminase (EC 3.5.3.9), encoded by cdc:CD196_1897.